One subsystem of HepG2model_modified (SysBioChalmers/EnzymeConstrained_humanModels), a genome-scale metabolic model of an organism or community that the file does not name: 60 reactions and 39 genes.

1. HMR 2472, EC 1.14.19.-
   H+ + linolenoyl-CoA + NADPH + O2 → (6Z,9Z,12Z,15Z)-octadecatetraenoyl-CoA + 2 H2O + NADP+  (cytosol)
   Genes: FADS2 or FADS1 or FADS3

2. HMR_2475, EC 2.3.1.199
   (6Z,9Z,12Z,15Z)-octadecatetraenoyl-CoA + malonyl-CoA → 3-keto-eicosa-8,11,14,17-all-cis-tetraenoyl-CoA + CO2 + CoA  (cytosol)
   Genes: ELOVL5 or ELOVL1 or ELOVL7 or ELOVL6 or ELOVL2

3. HMR_2478, EC 1.1.1.330
   3-keto-eicosa-8,11,14,17-all-cis-tetraenoyl-CoA + H+ + NADPH → 3(S)-hydroxy-all-cis-8,11,14,17-eicosatetraenoyl-CoA + NADP+  (cytosol)
   Genes: HSD17B12

4. HMR_2480, EC 4.2.1.134
   3(S)-hydroxy-all-cis-8,11,14,17-eicosatetraenoyl-CoA → eicosa-(2E,8Z,11Z,14Z,17Z)-pentaenoyl-CoA + H2O  (cytosol)
   Genes: PTPLAD1 [HACD3] or HIGD2A or PTPLA [HACD1] or PTPLB [HACD2]

5. HMR_2482, EC 1.3.1.93
   eicosa-(2E,8Z,11Z,14Z,17Z)-pentaenoyl-CoA + H+ + NADPH → (8Z,11Z,14Z,17Z)-eicosatetraenoyl-CoA + NADP+  (cytosol)
   Genes: TECR

6. HMR 2484, EC 1.14.19.-
   (8Z,11Z,14Z,17Z)-eicosatetraenoyl-CoA + H+ + NADPH + O2 → (5Z,8Z,11Z,14Z,17Z)-eicosapentaenoyl-CoA + 2 H2O + NADP+  (cytosol)
   Genes: FADS2 or FADS1 or FADS3

7. HMR_2486, EC 2.3.1.199
   (5Z,8Z,11Z,14Z,17Z)-eicosapentaenoyl-CoA + malonyl-CoA → 3-oxo-docosa-7,10,13,16,19-all-cis-pentaenoyl-CoA + CO2 + CoA  (cytosol)
   Genes: ELOVL5 or ELOVL1 or ELOVL7 or ELOVL6 or ELOVL2

8. HMR_2489, EC 1.1.1.330
   3-oxo-docosa-7,10,13,16,19-all-cis-pentaenoyl-CoA + H+ + NADPH → 3(S)-hydroxy-docosa-7,10,13,16,19-all-cis-pentaenoyl-CoA + NADP+  (cytosol)
   Genes: HSD17B12

9. HMR_2491, EC 4.2.1.134
   3(S)-hydroxy-docosa-7,10,13,16,19-all-cis-pentaenoyl-CoA → 2-trans-7,10,13,16,19-all-cis-docosahexaenoyl-CoA + H2O  (cytosol)
   Genes: PTPLAD1 [HACD3] or HIGD2A or PTPLA [HACD1] or PTPLB [HACD2]

10. HMR_2493, EC 1.3.1.93
   2-trans-7,10,13,16,19-all-cis-docosahexaenoyl-CoA + H+ + NADPH → (7Z,10Z,13Z,16Z,19Z)-docosapentaenoyl-CoA + NADP+  (cytosol)
   Genes: TECR

11. HMR_2497, EC 2.3.1.199
   (7Z,10Z,13Z,16Z,19Z)-docosapentaenoyl-CoA + malonyl-CoA → 3-oxo-tetracosa-9,12,15,18,21-all-cis-pentaenoyl-CoA + CO2 + CoA  (cytosol)
   Genes: ELOVL5 or ELOVL1 or ELOVL7 or ELOVL6 or ELOVL2

12. HMR_2499, EC 1.1.1.330
   3-oxo-tetracosa-9,12,15,18,21-all-cis-pentaenoyl-CoA + H+ + NADPH → 3(S)-hydroxy-tetracosa-9,12,15,18,21-all-cis-pentaenoyl-CoA + NADP+  (cytosol)
   Genes: HSD17B12

13. HMR_2501, EC 4.2.1.134
   3(S)-hydroxy-tetracosa-9,12,15,18,21-all-cis-pentaenoyl-CoA → 2-trans-9,12,15,18,21-all-cis-tetracosahexaenoyl-CoA + H2O  (cytosol)
   Genes: PTPLAD1 [HACD3] or HIGD2A or PTPLA [HACD1] or PTPLB [HACD2]

14. HMR_2503, EC 1.3.1.93
   2-trans-9,12,15,18,21-all-cis-tetracosahexaenoyl-CoA + H+ + NADPH → (9Z,12Z,15Z,18Z,21Z)-tetracosapentaenoyl-CoA + NADP+  (cytosol)
   Genes: TECR

15. HMR_2505, EC 1.14.19.3
   (9Z,12Z,15Z,18Z,21Z)-tetracosapentaenoyl-CoA + H+ + NADH + O2 → (6Z,9Z,12Z,15Z,18Z,21Z)-tetracosahexaenoyl-CoA + 2 H2O + NAD+  (cytosol)
   Genes: FADS2 or FADS1 or FADS3

16. HMR_2515, EC 2.3.1.199
   (8Z,11Z,14Z,17Z)-eicosatetraenoyl-CoA + malonyl-CoA → 3-oxo-docosa-10,13,16,19-all-cis-tetraenoyl-CoA + CO2 + CoA  (cytosol)
   Genes: ELOVL5 or ELOVL1 or ELOVL7 or ELOVL6 or ELOVL2

17. HMR_2516, EC 1.1.1.330
   3-oxo-docosa-10,13,16,19-all-cis-tetraenoyl-CoA + H+ + NADPH → 3(S)-hydroxy-docosa-10,13,16,19-all-cis-tetraenoyl-CoA + NADP+  (cytosol)
   Genes: HSD17B12

18. HMR_2518, EC 4.2.1.134
   3(S)-hydroxy-docosa-10,13,16,19-all-cis-tetraenoyl-CoA → H2O + trans,cis,cis,cis,cis-2,10,13,16,19-docosapentaenoyl-CoA  (cytosol)
   Genes: PTPLAD1 [HACD3] or HIGD2A or PTPLA [HACD1] or PTPLB [HACD2]

19. HMR_2520, EC 1.3.1.93
   H+ + NADPH + trans,cis,cis,cis,cis-2,10,13,16,19-docosapentaenoyl-CoA → 10,13,16,19-docosatetraenoyl-CoA + NADP+  (cytosol)
   Genes: TECR

20. HMR_2522, EC 2.3.1.199
   10,13,16,19-docosatetraenoyl-CoA + malonyl-CoA → 3-oxo-tetracosa-12,15,18,21-all-cis-tetraenoyl-CoA + CO2 + CoA  (cytosol)
   Genes: ELOVL5 or ELOVL1 or ELOVL7 or ELOVL6 or ELOVL2

21. HMR_2524, EC 1.1.1.330
   3-oxo-tetracosa-12,15,18,21-all-cis-tetraenoyl-CoA + H+ + NADPH → 3(S)-hydroxy-tetracosa-12,15,18,21-all-cis-tetraenoyl-CoA + NADP+  (cytosol)
   Genes: HSD17B12

22. HMR_2526, EC 4.2.1.134
   3(S)-hydroxy-tetracosa-12,15,18,21-all-cis-tetraenoyl-CoA → H2O + trans,cis,cis,cis,cis-2,12,15,18,21-tetracosapentaenoyl-CoA  (cytosol)
   Genes: PTPLAD1 [HACD3] or HIGD2A or PTPLA [HACD1] or PTPLB [HACD2]

23. HMR_2528, EC 1.3.1.93
   H+ + NADPH + trans,cis,cis,cis,cis-2,12,15,18,21-tetracosapentaenoyl-CoA → 12,15,18,21-tetracosatetraenoyl-CoA + NADP+  (cytosol)
   Genes: TECR

24. HMR_2510, EC 1.3.3.6
   (6Z,9Z,12Z,15Z,18Z,21Z)-tetracosahexaenoyl-CoA + O2 → delta2-THA-CoA + H2O2  (peroxisome)
   Genes: ACOX3 or ACOX1

25. HMR_2511, EC 4.2.1.17
   delta2-THA-CoA + H2O → 3-hydroxy-THA-CoA  (peroxisome)
   Genes: EHHADH

26. HMR_2512, EC 1.1.1.35, 1.1.1.211
   3-hydroxy-THA-CoA + NAD+ → 3-keto-THA-CoA + H+ + NADH  (peroxisome)
   Genes: EHHADH or HSD17B4

27. HMR_2513, EC 2.3.1.16
   3-keto-THA-CoA + CoA → (4Z,7Z,10Z,13Z,16Z,19Z)-docosahexaenoyl-CoA + acetyl-CoA  (peroxisome)
   Genes: ACAA1 or MYO5B

28. Very-Long-Chain 3-Oxoacyl Coenzyme A Synthase, EC 2.3.1.199
   linolenoyl-CoA + malonyl-CoA → 3-oxoeicosa-cis,cis,cis-11,14,17-trienoyl-CoA + CO2 + CoA  (cytosol)
   Genes: ELOVL5 or ELOVL1 or ELOVL7 or ELOVL6 or ELOVL2

29. Very-Long-Chain 3-Oxoacyl Coenzyme A Reductase, EC 1.1.1.330
   3-oxoeicosa-cis,cis,cis-11,14,17-trienoyl-CoA + H+ + NADPH → (3S)-hydroxy-eicosa-cis,cis,cis-11,14,17-trienoyl-CoA + NADP+  (cytosol)
   Genes: HSD17B12

30. Very-Long-Chain (3R)-3-Hydroxyacyl Coenzyme A Dehydratase, EC 4.2.1.134
   (3S)-hydroxy-eicosa-cis,cis,cis-11,14,17-trienoyl-CoA → H2O + trans,cis,cis,cis-2,11,14,17-eicosatetraenoyl-CoA  (cytosol)
   Genes: PTPLAD1 [HACD3] or HIGD2A or PTPLA [HACD1] or PTPLB [HACD2]

31. Very-Long-Chain Enoyl Coenzyme A Reductase, EC 1.3.1.93
   H+ + NADPH + trans,cis,cis,cis-2,11,14,17-eicosatetraenoyl-CoA → (11Z,14Z,17Z)-eicosatrienoyl-CoA + NADP+  (cytosol)
   Genes: TECR

32. Very-Long-Chain 3-Oxoacyl Coenzyme A Synthase, EC 2.3.1.199
   (11Z,14Z,17Z)-eicosatrienoyl-CoA + malonyl-CoA → 3-oxo-docosa-13,16,19-all-cis-trienoyl-CoA + CO2 + CoA  (cytosol)
   Genes: ELOVL5 or ELOVL1 or ELOVL7 or ELOVL6 or ELOVL2

33. Very-Long-Chain 3-Oxoacyl Coenzyme A Reductase, EC 1.1.1.330
   3-oxo-docosa-13,16,19-all-cis-trienoyl-CoA + H+ + NADPH → 3(S)-hydroxy-docosa-13,16,19-all-cis-trienoyl-CoA + NADP+  (cytosol)
   Genes: HSD17B12

34. Very-Long-Chain (3R)-3-Hydroxyacyl Coenzyme A Dehydratase, EC 4.2.1.134
   3(S)-hydroxy-docosa-13,16,19-all-cis-trienoyl-CoA → H2O + trans,cis,cis,cis-2,13,16,19-docosatetraenoyl-CoA  (cytosol)
   Genes: PTPLAD1 [HACD3] or HIGD2A or PTPLA [HACD1] or PTPLB [HACD2]

35. Very-Long-Chain Enoyl Coenzyme A Reductase, EC 1.3.1.93
   H+ + NADPH + trans,cis,cis,cis-2,13,16,19-docosatetraenoyl-CoA → 13,16,19-docosatrienoyl-CoA + NADP+  (cytosol)
   Genes: TECR

36. HMR_2544, EC 1.13.11.34
   EPA + O2 → 5(S)-HpEPE  (cytosol)
   Genes: ALOX5

37. HMR_2549
   5(S)-HpEPE ⇌ H2O + leukotriene A5  (cytosol)

38. HMR_2551, EC 3.3.2.6
   H2O + leukotriene A5 ⇌ leukotriene B5  (cytosol)
   Genes: LTA4H

39. HMR_2553, EC 1.14.13.30
   leukotriene B5 + NADPH + O2 → 20-hydroxy-LTB5 + H2O + NADP+  (cytosol)
   Genes: CYP4F11 or CYP4F2 or CYP4F3

40. HMR_2546, EC 1.1.1.184
   5(S)-HEPE + NADP+ ⇌ 5-oxo-EPE + H+ + NADPH  (cytosol)
   Genes: DHRS4 or CBR1

41. HMR_2548, EC 1.1.1.184
   5(S)-HEPE + NADP+ ⇌ 5-oxo-EPE + H+ + NADPH  (peroxisome)
   Genes: DHRS4 or CBR1

42. HMR_2555, EC 1.14.13.30
   leukotriene B5 + NADPH + O2 → 20-hydroxy-LTB5 + H2O + NADP+  (endoplasmic reticulum)
   Genes: CYP4F11 or CYP4F2 or CYP4F3

43. HMR_2556, EC 2.3.2.2
   H2O + leukotriene C5 ⇌ glutamate + leukotriene D5  (cytosol)
   Genes: GGT5 or GGT1 or GGTLC2 or GGT7 or GGT2

44. HMR_2557, EC 1.14.99.1
   EPA + O2 → 15(R)-HpEPE  (cytosol)
   Genes: PTGS2 or PTGS1

45. HMR 2560
   15(R)-HEPE + H2O ⇌ 15(R)-HpEPE + 2 H+  (cytosol)

46. HMR_2561, EC 1.13.11.34
   15(R)-HEPE + O2 → 5(S),6(S)-epoxy-15(R)-HEPE + H2O  (cytosol)
   Genes: ALOX5

47. HMR_2562, EC 3.3.2.9, 3.3.2.10
   5(S),6(S)-epoxy-15(R)-HEPE + H2O → 15-epi-lipoxin B5  (cytosol)
   Genes: EPHX2 or EPHX1

48. HMR_2563, EC 3.3.2.9, 3.3.2.10
   5(S),6(S)-epoxy-15(R)-HEPE + H2O → 15-epi-lipoxin A5 + H+  (cytosol)
   Genes: EPHX2 or EPHX1

49. HMR_2570, EC 1.14.99.1
   EPA + O2 → 15(R)-HpEPE  (endoplasmic reticulum)
   Genes: PTGS2 or PTGS1

50. HMR 2571
   15(R)-HEPE + H2O ⇌ 15(R)-HpEPE + 2 H+  (endoplasmic reticulum)

51. HMR_2572, EC 1.13.11.34
   15(R)-HEPE + O2 → 5(S),6(S)-epoxy-15(R)-HEPE + H2O  (endoplasmic reticulum)
   Genes: ALOX5

52. HMR_2573, EC 3.3.2.9, 3.3.2.10
   5(S),6(S)-epoxy-15(R)-HEPE + H2O → 15-epi-lipoxin A5 + H+  (endoplasmic reticulum)
   Genes: EPHX2 or EPHX1

53. HMR_2574, EC 3.3.2.9, 3.3.2.10
   5(S),6(S)-epoxy-15(R)-HEPE + H2O → 15-epi-lipoxin B5  (endoplasmic reticulum)
   Genes: EPHX2 or EPHX1

54. HMR_2576, EC 1.14.99.1
   EPA + O2 → 15(R)-HpEPE  (peroxisome)
   Genes: PTGS2 or PTGS1

55. HMR_2577
   15(R)-HEPE + H2O ⇌ 15(R)-HpEPE + 2 H+  (peroxisome)

56. HMR_2578, EC 1.13.11.34
   15(R)-HEPE + O2 → 5(S),6(S)-epoxy-15(R)-HEPE + H2O  (peroxisome)
   Genes: ALOX5

57. HMR_2579, EC 3.3.2.9, 3.3.2.10
   5(S),6(S)-epoxy-15(R)-HEPE + H2O → 15-epi-lipoxin A5 + H+  (peroxisome)
   Genes: EPHX2 or EPHX1

58. HMR_2580, EC 3.3.2.9, 3.3.2.10
   5(S),6(S)-epoxy-15(R)-HEPE + H2O → 15-epi-lipoxin B5  (peroxisome)
   Genes: EPHX2 or EPHX1

59. HMR_2582, EC 1.14.99.1
   EPA + H+ + NADPH + O2 → H2O + NADP+ + PGH3  (nucleus)
   Genes: TBCB

60. HMR_2584, EC 5.3.99.3
   PGH3 ⇌ prostaglandin E3  (nucleus)
   Genes: PTGES3 or PTGES2

Genes: FADS2, FADS1, FADS3, ELOVL5, ELOVL1, ELOVL7, ELOVL6, ELOVL2, HSD17B12, PTPLAD1, HIGD2A, PTPLA, PTPLB, TECR, ACOX3, ACOX1, EHHADH, HSD17B4, ACAA1, MYO5B, ALOX5, DHRS4, CBR1, LTA4H, CYP4F11, CYP4F2, CYP4F3, GGT5, GGT1, GGTLC2, GGT7, GGT2, PTGS2, PTGS1, EPHX2, EPHX1, TBCB, PTGES3, PTGES2

Subsystem: Omega-3 fatty acid metabolism